One subsystem of Path2Models BMID000000141321, a genome-scale metabolic model of Rhodospirillum rubrum (strain ATCC 11170 / NCIB 8255): 3 reactions and 3 genes.
The model assigns no subsystems; reactions are grouped by the KEGG pathway of their KEGG reaction, so a group may be only a fragment of its pathway. Arrows are two-way because the pipeline did not curate directions.

1. 2,3-dihydro-2,3-dihydroxybenzoate:NAD+ oxidoreductase, EC 1.3.1.28
   H(+) + NADH(2-) + 2,3-dihydroxybenzoate <=> 2,3-dihydroxy-2,3-dihydrobenzoate + NAD(+)  (intracellular)
   Genes: MetaCyc_GCN1_282_MONOMER

2. Isochorismate pyruvate-hydrolase, EC 3.3.2.1
   H2O + isochorismate(2-) <=> 2,3-dihydroxy-2,3-dihydrobenzoate + pyruvate  (intracellular)
   Genes: MetaCyc_GCN1_2764_MONOMER

3. chorismate hydroxymutase, EC 5.4.4.2, 5.4.99.6
   chorismate(2-) <=> isochorismate(2-)  (intracellular)
   Genes: MetaCyc_GCN1_1923_MONOMER

Subsystem: Biosynthesis of siderophore group nonribosomal peptides